filtered-Reactions.tbl (DriesClose/Validation-PaRMMoSaHN): D-arabinose degradation V
Organism: an organism or community that the file does not name
26 reactions and 6 genes.

1. Glycerol:NAD+ oxidoreductase, EC 1.1.1.1
   NAD + Glycerol ⇌ H+ + NADH + D-Glyceraldehyde  (cytosol)
   Genes: EGBHEG_13255 or EGBHEG_22150 or EGBHEG_23635

2. Glycerol:NADP+ oxidoreductase, EC 1.1.1.2
   NADP + Glycerol ⇌ H+ + NADPH + D-Glyceraldehyde  (cytosol)
   Genes: EGBHEG_00935 or EGBHEG_03285 or EGBHEG_13255

3. Xylitol:NADP+ oxidoreductase, EC 1.1.1.21, 1.1.1.139
   NADP + Xylitol ⇌ H+ + NADPH + Xylose  (cytosol)
   Genes: EGBHEG_13255

4. L-Arabitol:NAD+ 1-oxidoreductase, EC 1.1.1.21, 1.1.1.139
   NAD + L-Lyxitol ⇌ H+ + NADH + L-Arabinose  (cytosol)
   Genes: EGBHEG_13255

5. L-Arabitol:NADP+ 1-oxidoreductase, EC 1.1.1.21, 1.1.1.139
   NADP + L-Lyxitol ⇌ H+ + NADPH + L-Arabinose  (cytosol)
   Genes: EGBHEG_13255

6. D-Glucitol:NADP+ 1-oxidoreductase, EC 1.1.1.21, 1.1.1.139
   NADP + Sorbitol ⇌ H+ + NADPH + D-Glucose  (cytosol)
   Genes: EGBHEG_13255

7. Propane-1,2-diol:NAD+ 1-oxidoreductase, EC 1.1.1.21, 1.1.1.139
   NADP + 1,2-Propanediol ⇌ H+ + NADPH + Lactaldehyde  (cytosol)
   Genes: EGBHEG_13255

8. Lactaldehyde:NAD+ 1-oxidoreductase, EC 1.1.1.21, 1.1.1.139
   NAD + Lactaldehyde ⇌ H+ + NADH + 2-Oxopropanal  (cytosol)
   Genes: EGBHEG_13255

9. (R)-Lactaldehyde:NAD+ oxidoreductase, EC 1.1.1.21, 1.1.1.139
   NAD + D-Lactaldehyde ⇌ H+ + NADH + 2-Oxopropanal  (cytosol)
   Genes: EGBHEG_13255 or EGBHEG_14870

10. Lactaldehyde:NAD+ 1-oxidoreductase, EC 1.1.1.21, 1.1.1.139
   NAD + L-Lactaldehyde ⇌ H+ + NADH + 2-Oxopropanal  (cytosol)
   Genes: EGBHEG_13255

11. Alditol:NAD+ 1-oxidoreductase, EC 1.1.1.21, 1.1.1.139
   NAD + Alditol ⇌ H+ + NADH + Aldose  (cytosol)
   Genes: EGBHEG_13255

12. Alditol:NADP+ 1-oxidoreductase, EC 1.1.1.21, 1.1.1.139
   NADP + Alditol ⇌ H+ + NADPH + Aldose  (cytosol)
   Genes: EGBHEG_13255

13. galactitol:NAD+ 1-oxidoreductase, EC 1.1.1.21, 1.1.1.139
   H+ + NADH + Galactose ⇌ NAD + Dulcose  (cytosol)
   Genes: EGBHEG_13255

14. galactitol:NADP+ 1-oxidoreductase, EC 1.1.1.21, 1.1.1.139
   H+ + NADPH + Galactose ⇌ NADP + Dulcose  (cytosol)
   Genes: EGBHEG_13255

15. galactitol:NAD+ 1-oxidoreductase, EC 1.1.1.21, 1.1.1.139
   H+ + NADH + beta D-Galactose ⇌ NAD + Dulcose  (cytosol)
   Genes: EGBHEG_13255

16. galactitol:NAD+ 1-oxidoreductase, EC 1.1.1.21, 1.1.1.139
   H+ + NADH + alpha-D-Galactose ⇌ NAD + Dulcose  (cytosol)
   Genes: EGBHEG_13255

17. galactitol:NADP+ 1-oxidoreductase, EC 1.1.1.21, 1.1.1.139
   H+ + NADPH + beta D-Galactose ⇌ NADP + Dulcose  (cytosol)
   Genes: EGBHEG_13255

18. galactitol:NADP+ 1-oxidoreductase, EC 1.1.1.21, 1.1.1.139
   H+ + NADPH + alpha-D-Galactose ⇌ NADP + Dulcose  (cytosol)
   Genes: EGBHEG_13255

19. xylitol:NADP+ oxidoreductase, EC 1.1.1.21, 1.1.1.139
   NADP + Xylitol ⇌ H+ + NADPH + alpha-D-Xylose  (cytosol)
   Genes: EGBHEG_13255

20. xylitol:NADP+ oxidoreductase, EC 1.1.1.21, 1.1.1.139
   NADP + Xylitol ⇌ H+ + NADPH + beta-D-Xylose  (cytosol)
   Genes: EGBHEG_13255

21. L-Arabitol:NAD+ 1-oxidoreductase, EC 1.1.1.21, 1.1.1.139
   NAD + L-Lyxitol ⇌ H+ + NADH + beta-L-Arabinose  (cytosol)
   Genes: EGBHEG_13255

22. L-Arabitol:NADP+ 1-oxidoreductase, EC 1.1.1.21, 1.1.1.139
   NADP + L-Lyxitol ⇌ H+ + NADPH + beta-L-Arabinose  (cytosol)
   Genes: EGBHEG_13255

23. L-Arabitol:NAD+ 1-oxidoreductase, EC 1.1.1.21, 1.1.1.139
   NAD + L-Lyxitol ⇌ H+ + NADH + alpha-L-Arabinose  (cytosol)
   Genes: EGBHEG_13255

24. L-Arabitol:NADP+ 1-oxidoreductase, EC 1.1.1.21, 1.1.1.139
   NADP + L-Lyxitol ⇌ H+ + NADPH + alpha-L-Arabinose  (cytosol)
   Genes: EGBHEG_13255

25. Propane-1,2-diol:NAD+ 1-oxidoreductase, EC 1.1.1.21, 1.1.1.139
   NADP + (2S)-propane-1,2-diol ⇌ H+ + NADPH + L-Lactaldehyde  (cytosol)
   Genes: EGBHEG_13255

26. Propane-1,2-diol:NAD+ 1-oxidoreductase, EC 1.1.1.21, 1.1.1.139
   NADP + (R)-1,2-Propanediol ⇌ H+ + NADPH + D-Lactaldehyde  (cytosol)
   Genes: EGBHEG_13255

Genes: EGBHEG_13255, EGBHEG_22150, EGBHEG_23635, EGBHEG_00935, EGBHEG_03285, EGBHEG_14870